Microbial metabolism in diverse environments - Rhizobium etli CIAT 652 (part 2 of 2)
KEGG pathway rec01120
Organism: Rhizobium etli CIAT 652 (Prokaryotes > Bacteria > Alphaproteobacteria > Rhizobium)
Genes are placed on KEGG's reference pathway by orthology. The organism may not use every step.

Further reactions
- Precorrin 2 <=> Sirohydrochlorin. Precorrin 2 + NAD+ <=> Sirohydrochlorin + NADH + H+ (R03947, EC 1.3.1.76). Catalysed by uroporphyrin-III C-methyltransferase / precorrin-2 dehydrogenase / sirohydrochlorin ferrochelatase: cysG.
- Isocitrate <=> Glyoxylate. Isocitrate <=> Succinate + Glyoxylate (R00479, EC 4.1.3.1). Catalysed by isocitrate/methylisocitrate lyase: aceA (RHECIAT_CH0000795).
- 3-Phospho-D-glycerate <=> 3-Phosphonooxypyruvate. 3-Phospho-D-glycerate + NAD+ <=> 3-Phosphonooxypyruvate + NADH + H+ (R01513, EC 1.1.1.95). Catalysed by D-3-phosphoglycerate dehydrogenase / 2-oxoglutarate reductase: RHECIAT_CH0002310, serA (RHECIAT_CH0003693).
- Glycerone phosphate <=> Methylglyoxal. Glycerone phosphate <=> Methylglyoxal + Orthophosphate (R01016, EC 4.2.3.3). Catalysed by methylglyoxal synthase: mgsA (RHECIAT_CH0000217).
- D-Fructose 6-phosphate <=> D-Erythrose 4-phosphate. D-Fructose 6-phosphate + Orthophosphate <=> Acetyl phosphate + D-Erythrose 4-phosphate + H2O (R00761, EC 4.1.2.22). Catalysed by xylulose-5-phosphate/fructose-6-phosphate phosphoketolase: xfp (RHECIAT_CH0003679).
- D-Fructose 6-phosphate <=> D-Fructose 1,6-bisphosphate. Diphosphate + D-Fructose 6-phosphate <=> Orthophosphate + D-Fructose 1,6-bisphosphate (R00764, EC 2.7.1.90). Catalysed by diphosphate-dependent phosphofructokinase: pfk (RHECIAT_CH0003014).
- D-Ribose 5-phosphate <=> 5-Phospho-alpha-D-ribose 1-diphosphate. ATP + D-Ribose 5-phosphate <=> AMP + 5-Phospho-alpha-D-ribose 1-diphosphate (R01049, EC 2.7.6.1). Catalysed by ribose-phosphate pyrophosphokinase: prsAch (RHECIAT_CH0003181).
- L-Lysine <=> N6-Hydroxy-L-lysine. L-Lysine + Oxygen + NADPH + H+ <=> N6-Hydroxy-L-lysine + NADP+ + H2O (R00448, EC 1.14.13.59). Catalysed by lysine N6-hydroxylase: vbsO (RHECIAT_PC0000681).
- N6-Hydroxy-L-lysine <=> N6-Acetyl-N6-hydroxy-L-lysine. Acetyl-CoA + N6-Hydroxy-L-lysine <=> CoA + N6-Acetyl-N6-hydroxy-L-lysine (R03168, EC 2.3.1.102). Catalysed by acetyl CoA:N6-hydroxylysine acetyl transferase: vbsA (RHECIAT_PC0000684).
- D-Lysine <=> 6-Amino-2-oxohexanoate. D-Lysine + 2-Oxo acid <=> 6-Amino-2-oxohexanoate + D-Amino acid (R02851, EC 2.6.1.21). Catalysed by D-alanine transaminase: RHECIAT_CH0002065.
- L-Serine <=> O-Acetyl-L-serine. L-Serine + Acetyl-CoA <=> O-Acetyl-L-serine + CoA (R00586, EC 2.3.1.30). Catalysed by serine O-acetyltransferase: cysE1 (RHECIAT_CH0001996), cysE2 (RHECIAT_CH0003896).
- Hydrogen sulfide + O-Acetyl-L-serine <=> Acetate + L-Cysteine. O-Acetyl-L-serine + Hydrogen sulfide <=> L-Cysteine + Acetate (R00897, EC 2.5.1.47). Catalysed by cysteine synthase: cysK1 (RHECIAT_CH0000364), cysK2 (RHECIAT_CH0001863).
- L-Serine <=> 5,10-Methylenetetrahydromethanopterin. L-Serine + 5,6,7,8-Tetrahydromethanopterin <=> 5,10-Methylenetetrahydromethanopterin + Glycine + H2O (R09099, EC 2.1.2.1). Catalysed by glycine hydroxymethyltransferase: glyA1, glyA2.
- 2-Phospho-D-glycerate <=> 3-Phospho-D-glycerate (R01518, EC 5.4.2.11). Catalysed by 2,3-bisphosphoglycerate-dependent phosphoglycerate mutase: gpmA (RHECIAT_CH0000213), RHECIAT_CH0002450, pgmY (RHECIAT_PB0000142).
- alpha-D-Glucose 6-phosphate <=> beta-D-Fructose 6-phosphate (R02740, EC 5.3.1.9). Catalysed by glucose-6-phosphate isomerase: pgi.
- Homogentisate <=> 4-Maleylacetoacetate. Homogentisate + Oxygen <=> 4-Maleylacetoacetate (R02519, EC 1.13.11.5). Catalysed by homogentisate 1,2-dioxygenase: hmgA (RHECIAT_CH0001827).
- 4-Maleylacetoacetate <=> 4-Fumarylacetoacetate (R03181, EC 5.2.1.2). Catalysed by maleylacetoacetate isomerase: maiA (RHECIAT_CH0001829), RHECIAT_CH0002509.
- 3-Fumarylpyruvate <=> Fumarate + Pyruvate. 3-Fumarylpyruvate + H2O <=> Fumarate + Pyruvate (R01085, EC 3.7.1.20). Catalysed by fumarylpyruvate hydrolase: RHECIAT_CH0002838.
- 3,4-Dihydroxybenzoate <=> 3-Carboxy-cis,cis-muconate. 3,4-Dihydroxybenzoate + Oxygen <=> 3-Carboxy-cis,cis-muconate (R01631, EC 1.13.11.3). Catalysed by protocatechuate 3,4-dioxygenase, alpha subunit: pcaG (RHECIAT_PA0000060); protocatechuate 3,4-dioxygenase, beta subunit: pcaHa (RHECIAT_PA0000061).
- Formate <=> CO2. Formate + NAD+ <=> H+ + CO2 + NADH (R00519, EC 1.17.1.9). Catalysed by formate dehydrogenase major subunit: fdsA (RHECIAT_CH0004138); formate dehydrogenase iron-sulfur subunit: fdsB (RHECIAT_CH0004139); formate dehydrogenase subunit delta: fdsD (RHECIAT_CH0004136); formate dehydrogenase subunit gamma: fdsG (RHECIAT_CH0004140).
- 4-Hydroxybenzoate <=> 3,4-Dihydroxybenzoate. 4-Hydroxybenzoate + Oxygen + NADPH + H+ <=> 3,4-Dihydroxybenzoate + NADP+ + H2O (R01298, EC 1.14.13.2). Catalysed by p-hydroxybenzoate 3-monooxygenase: pobA (RHECIAT_CH0003682).
- 2,3-Dihydroxytoluene <=> 2-Hydroxy-6-keto-2,4-heptadienoate. 2,3-Dihydroxytoluene + Oxygen <=> 2-Hydroxy-6-keto-2,4-heptadienoate (R04089, EC 1.13.11.2). Catalysed by catechol 2,3-dioxygenase: RHECIAT_CH0002315; catechol 2,3-dioxygenase: RHECIAT_CH0001319.
- Formaldehyde <=> S-(Hydroxymethyl)glutathione. Glutathione + Formaldehyde <=> S-(Hydroxymethyl)glutathione (R06982, EC 4.4.1.22). Catalysed by S-(hydroxymethyl)glutathione synthase: RHECIAT_PC0000582.
- S-(Hydroxymethyl)glutathione <=> S-Formylglutathione. S-(Hydroxymethyl)glutathione + NAD+ <=> S-Formylglutathione + NADH + H+ (R06983, EC 1.1.1.284). Catalysed by S-(hydroxymethyl)glutathione dehydrogenase / alcohol dehydrogenase: adhCch (RHECIAT_CH0002337), adhCc (RHECIAT_PC0000584).
- S-Formylglutathione <=> Formate. S-Formylglutathione + H2O <=> Formate + Glutathione (R00527, EC 3.1.2.12). Catalysed by S-formylglutathione hydrolase: RHECIAT_PC0000583.
- Methylamine <=> N-Methyl-L-glutamate. Methylamine + L-Glutamate <=> Ammonia + N-Methyl-L-glutamate (R01586, EC 2.1.1.21). Catalysed by methylamine---glutamate N-methyltransferase subunit A: glxB (RHECIAT_PA0000337); methylamine---glutamate N-methyltransferase subunit B: glxC (RHECIAT_PA0000336); methylamine---glutamate N-methyltransferase subunit C: glxD (RHECIAT_PA0000335).
- N-Methyl-L-glutamate <=> Formaldehyde. N-Methyl-L-glutamate + Acceptor + H2O <=> L-Glutamate + Formaldehyde + Reduced acceptor (R00609, EC 1.5.99.5). Catalysed by methylglutamate dehydrogenase subunit A: soxBa (RHECIAT_PA0000340); methylglutamate dehydrogenase subunit B: soxDa (RHECIAT_PA0000341); methylglutamate dehydrogenase subunit C: soxAa (RHECIAT_PA0000342); methylglutamate dehydrogenase subunit D: soxGa (RHECIAT_PA0000343).
- D-Gluconic acid <=> 6-Phospho-D-gluconate. ATP + D-Gluconic acid <=> ADP + 6-Phospho-D-gluconate (R01737, EC 2.7.1.12). Catalysed by gluconokinase: gntK (RHECIAT_CH0000820).
- 2-Dehydro-3-deoxy-D-gluconate <=> (4S)-4,6-Dihydroxy-2,5-dioxohexanoate. 2-Dehydro-3-deoxy-D-gluconate + NAD+ <=> (4S)-4,6-Dihydroxy-2,5-dioxohexanoate + NADH + H+ (R01542, EC 1.1.1.127). Catalysed by 2-dehydro-3-deoxy-D-gluconate 5-dehydrogenase: RHECIAT_PA0000318.
- L-Aspartate 4-semialdehyde <=> (2S,4S)-4-Hydroxy-2,3,4,5-tetrahydrodipicolinate. L-Aspartate 4-semialdehyde + Pyruvate <=> (2S,4S)-4-Hydroxy-2,3,4,5-tetrahydrodipicolinate + H2O (R10147, EC 4.3.3.7). Catalysed by 4-hydroxy-tetrahydrodipicolinate synthase: dapAch1 (RHECIAT_CH0000681), dapAch2 (RHECIAT_CH0001449), dapAch3 (RHECIAT_CH0002933), dapAch4 (RHECIAT_CH0003372), RHECIAT_CH0004157, RHECIAT_PC0000063, dapAc1 (RHECIAT_PC0000127), dapAc2 (RHECIAT_PC0000321), dapAc3 (RHECIAT_PC0000427), dapAc4 (RHECIAT_PC0000579), RHECIAT_PC0000648, RHECIAT_PC0000774.
- 5-Hydroxyectoine <=> (2S,3S)-2-Acetamido-3-hydroxy-4-aminobutyrate. 5-Hydroxyectoine + H2O <=> (2S,3S)-2-Acetamido-3-hydroxy-4-aminobutyrate (R13638, EC 3.5.4.44). Catalysed by ectoine hydrolase: RHECIAT_PC0000374.
- (2S,3S)-2-Acetamido-3-hydroxy-4-aminobutyrate <=> 4-Amino-L-allothreonine. (2S,3S)-2-Acetamido-3-hydroxy-4-aminobutyrate + H2O <=> 4-Amino-L-allothreonine + Acetate (R13639, EC 3.5.1.125). Catalysed by N2-acetyl-L-2,4-diaminobutanoate deacetylase: RHECIAT_PC0000373.
- 3-Hydroxypimeloyl-CoA <=> 3-Oxopimeloyl-CoA. 3-Hydroxypimeloyl-CoA + NAD+ <=> 3-Oxopimeloyl-CoA + NADH + H+ (R05305, EC 1.1.1.35). Catalysed by 3-hydroxyacyl-CoA dehydrogenase / enoyl-CoA hydratase / 3-hydroxybutyryl-CoA epimerase: fadB2.
- Xanthine <=> Urate. Xanthine + NAD+ + H2O <=> Urate + NADH + H+ (R02103, EC 1.17.1.4). Catalysed by xanthine dehydrogenase small subunit: xdhA (RHECIAT_CH0003283); xanthine dehydrogenase large subunit: xdhB (RHECIAT_CH0003284).
- 5-Hydroxyisourate <=> 5-Hydroxy-2-oxo-4-ureido-2,5-dihydro-1H-imidazole-5-carboxylate. 5-Hydroxyisourate + H2O <=> 5-Hydroxy-2-oxo-4-ureido-2,5-dihydro-1H-imidazole-5-carboxylate (R06601, EC 3.5.2.17). Catalysed by 5-hydroxyisourate hydrolase: RHECIAT_CH0003360.
- (S)-Allantoin <=> Allantoate. (S)-Allantoin + H2O <=> Allantoate (R02425, EC 3.5.2.5). Catalysed by allantoinase: pucH (RHECIAT_CH0000389); allantoinase: RHECIAT_CH0003364.
- Urea <=> HCO3- + Ammonia. Urea + 2 H2O <=> HCO3- + 2 Ammonia (R13420, EC 3.5.1.5). Catalysed by urease subunit alpha: ureC (RHECIAT_CH0003548); urease subunit beta: ureB (RHECIAT_CH0003551); urease subunit gamma: ureA (RHECIAT_CH0003553).
- Ammonia <=> L-Glutamine. ATP + L-Glutamate + Ammonia <=> ADP + Orthophosphate + L-Glutamine (R00253, EC 6.3.1.2). Catalysed by glutamine synthetase: glnA1 (RHECIAT_CH0000787), RHECIAT_CH0001412, glnA2 (RHECIAT_CH0002153), glnA3 (RHECIAT_CH0003038), glnII (RHECIAT_CH0003263), glnT (RHECIAT_PA0000334).
- (S)-Ureidoglycine <=> (S)-Ureidoglycolate. (S)-Ureidoglycine + H2O <=> (S)-Ureidoglycolate + Ammonia (R05554, EC 3.5.3.26). Catalysed by (S)-ureidoglycine aminohydrolase: RHECIAT_PA0000276.
- (S)-Allantoin <=> (R)(-)-Allantoin (R03925, EC 5.1.99.3). Catalysed by allantoin racemase: RHECIAT_CH0003060.
- Urate <=> 5-Hydroxyisourate. Urate + NADH + H+ + Oxygen <=> 5-Hydroxyisourate + NAD+ + H2O (R09514, EC 1.14.13.113). Catalysed by FAD-dependent urate hydroxylase: RHECIAT_CH0003402.
- Acrylic acid <=> Acrylamide. Acrylic acid + Ammonia <=> Acrylamide + H2O (R05551, EC 3.5.1.4). Catalysed by amidase: RHECIAT_PC0000213, RHECIAT_PC0000239.
- Acrylamide <=> Acrylonitrile. Acrylamide <=> Acrylonitrile + H2O (R05379, EC 4.2.1.84). Catalysed by nitrile hydratase subunit alpha: nthA (RHECIAT_CH0002924); nitrile hydratase subunit beta: nthB (RHECIAT_CH0002923).
- 3'-Phosphoadenylyl sulfate <=> Adenylyl sulfate. 3'-Phosphoadenylyl sulfate + H2O <=> Adenylyl sulfate + Orthophosphate (R00508, EC 3.1.3.7). Catalysed by 3'(2'), 5'-bisphosphate nucleotidase: pssB (RHECIAT_CH0003571).
- O-Succinyl-L-homoserine + Hydrogen sulfide <=> L-Homocysteine + Succinate (R01288, EC 2.5.1.-). Catalysed by O-succinylhomoserine sulfhydrylase: metZ (RHECIAT_CH0000596).
- 3-Oxoadipate <=> 3-Oxoadipyl-CoA. Succinyl-CoA + 3-Oxoadipate <=> Succinate + 3-Oxoadipyl-CoA (R02990, EC 2.8.3.6). Catalysed by 3-oxoadipate CoA-transferase, alpha subunit: pcaI (RHECIAT_PA0000154); 3-oxoadipate CoA-transferase, beta subunit: pcaJ (RHECIAT_PA0000155).
- Nitrogen <=> Ammonia. 16 ATP + Nitrogen + 8 Reduced ferredoxin + 8 H+ + 16 H2O <=> 16 Orthophosphate + 16 ADP + 8 Oxidized ferredoxin + 2 Ammonia + Hydrogen (R05185, EC 1.18.6.1). Catalysed by nitrogenase molybdenum-iron protein alpha chain: nifD1, nifD3; nitrogenase iron protein NifH: nifH1, nifH2, nifH3; nitrogenase molybdenum-iron protein beta chain: nifK1, nifK2.
- Thiosulfate <=> Sulfite. Thiosulfate + Cyanide ion <=> Sulfite + Thiocyanate (R01931, EC 2.8.1.1). Catalysed by thiosulfate/3-mercaptopyruvate sulfurtransferase: sseA (RHECIAT_CH0001861), RHECIAT_PC0000749.
- Carbamoyl phosphate <=> Ammonia + CO2. ATP + Ammonia + HCO3- <=> ADP + Carbamoyl phosphate + H2O (R00150, EC 2.7.2.2). Catalysed by carbamate kinase: arcC (RHECIAT_CH0000126).
- D-Glucose 1-phosphate <=> UDP-glucose. UTP + D-Glucose 1-phosphate <=> Diphosphate + UDP-glucose (R00289, EC 2.7.7.9). Catalysed by UTP--glucose-1-phosphate uridylyltransferase: exoN (RHECIAT_CH0003815).
- UDP-glucose <=> UDP-glucuronate. UDP-glucose + H2O + 2 NAD+ <=> UDP-glucuronate + 2 NADH + 2 H+ (R00286, EC 1.1.1.22). Catalysed by UDPglucose 6-dehydrogenase: rkpK (RHECIAT_CH0003478).
- O-Phospho-L-serine <=> L-Serine. O-Phospho-L-serine + H2O <=> L-Serine + Orthophosphate (R00582, EC 3.1.3.3). Catalysed by phosphoserine phosphatase: serB (RHECIAT_CH0002937).
- Ethanol <=> Acetaldehyde. Ethanol + NADP+ <=> Acetaldehyde + NADPH + H+ (R00746, EC 1.1.1.2). Catalysed by alcohol dehydrogenase (NADP+): adh (RHECIAT_CH0002898).
- Ethanol <=> Acetaldehyde. Ethanol + NAD+ <=> Acetaldehyde + NADH + H+ (R00754, EC 1.1.1.1). Catalysed by alcohol dehydrogenase: RHECIAT_CH0001280, RHECIAT_CH0002313, RHECIAT_CH0002576; S-(hydroxymethyl)glutathione dehydrogenase / alcohol dehydrogenase: adhCch, adhCc; alcohol dehydrogenase, propanol-preferring: RHECIAT_PB0000039.
- D-Fructose 1-phosphate <=> Glycerone phosphate. D-Fructose 1-phosphate <=> Glycerone phosphate + D-Glyceraldehyde (R02568, EC 4.1.2.13). Catalysed by fructose-bisphosphate aldolase, class I: fbaB.
- alpha-D-Glucose <=> beta-D-Glucose (R01602, EC 5.1.3.3). Catalysed by aldose 1-epimerase: RHECIAT_CH0003966, galM (RHECIAT_CH0004323).
- D-Glucono-1,5-lactone <=> D-Gluconic acid. D-Glucono-1,5-lactone + H2O <=> D-Gluconic acid (R01519, EC 3.1.1.17). Catalysed by gluconolactonase: RHECIAT_CH0003978.
- beta-D-Glucose <=> beta-D-Glucose 6-phosphate. ATP + beta-D-Glucose <=> ADP + beta-D-Glucose 6-phosphate (R01600, EC 2.7.1.2). Catalysed by glucokinase: glk (RHECIAT_CH0000216).
- alpha-D-Glucose <=> alpha-D-Glucose 6-phosphate. ATP + alpha-D-Glucose <=> ADP + alpha-D-Glucose 6-phosphate (R01786, EC 2.7.1.2). Catalysed by glucokinase: glk.
- D-Glucose 1-phosphate <=> alpha-D-Glucose 6-phosphate (R00959, EC 5.4.2.2). Catalysed by phosphoglucomutase: pgm (RHECIAT_CH0003865).
- myo-Inositol <=> 2,4,6/3,5-Pentahydroxycyclohexanone. myo-Inositol + NAD+ <=> 2,4,6/3,5-Pentahydroxycyclohexanone + NADH + H+ (R01183, EC 1.1.1.18). Catalysed by myo-inositol 2-dehydrogenase / D-chiro-inositol 1-dehydrogenase: idhA (RHECIAT_CH0003391), RHECIAT_PC0000701.
- 2,4,6/3,5-Pentahydroxycyclohexanone <=> 3D-3,5/4-Trihydroxycyclohexane-1,2-dione. 2,4,6/3,5-Pentahydroxycyclohexanone <=> 3D-3,5/4-Trihydroxycyclohexane-1,2-dione + H2O (R02782, EC 4.2.1.44). Catalysed by inosose dehydratase: iolE (RHECIAT_CH0001439), RHECIAT_PC0000669.
- 3D-3,5/4-Trihydroxycyclohexane-1,2-dione <=> 5-Deoxy-D-glucuronate. 3D-3,5/4-Trihydroxycyclohexane-1,2-dione + H2O <=> 5-Deoxy-D-glucuronate (R08603, EC 3.7.1.22). Catalysed by 3D-(3,5/4)-trihydroxycyclohexane-1,2-dione acylhydrolase (decyclizing): iolD (RHECIAT_CH0001440).
- 5-Deoxy-D-glucuronate <=> 2-Deoxy-5-keto-D-gluconic acid (R08503, EC 5.3.1.30). Catalysed by 5-deoxy-glucuronate isomerase: iolB (RHECIAT_CH0001438).
- 2-Deoxy-5-keto-D-gluconic acid <=> 2-Deoxy-5-keto-D-gluconic acid 6-phosphate. 2-Deoxy-5-keto-D-gluconic acid + ATP <=> 2-Deoxy-5-keto-D-gluconic acid 6-phosphate + ADP (R05661, EC 2.7.1.92). Catalysed by 5-dehydro-2-deoxygluconokinase: iolC (RHECIAT_CH0001441).
- Benzoyl phosphate <=> Benzoate. Benzoyl phosphate + H2O <=> Benzoate + Orthophosphate (R01421, EC 3.6.1.7). Catalysed by acylphosphatase: RHECIAT_CH0002469.
- D-Glucuronate <=> D-Fructuronate (R01482, EC 5.3.1.12). Catalysed by glucuronate isomerase: uxaC.
- Pyridoxine <=> Pyridoxal. Pyridoxine + NADP+ <=> Pyridoxal + NADPH + H+ (R01708, EC 1.1.1.65). Catalysed by pyridoxine 4-dehydrogenase: RHECIAT_CH0000515.
- Pyridoxamine <=> Pyridoxal. Pyridoxamine + H2O + Oxygen <=> Pyridoxal + Ammonia + Hydrogen peroxide (R01710, EC 1.4.3.5). Catalysed by pyridoxamine 5'-phosphate oxidase: pdxH (RHECIAT_CH0001038), RHECIAT_CH0003413, RHECIAT_PC0000011.
- Pyridoxine <=> Pyridoxal. Pyridoxine + Oxygen <=> Pyridoxal + Hydrogen peroxide (R01711, EC 1.4.3.5). Catalysed by pyridoxamine 5'-phosphate oxidase: pdxH, RHECIAT_CH0003413, RHECIAT_PC0000011.
- L-Homoserine <=> O-Phospho-L-homoserine. ATP + L-Homoserine <=> ADP + O-Phospho-L-homoserine (R01771, EC 2.7.1.39). Catalysed by homoserine kinase type II: thrB (RHECIAT_CH0001057).
- O-Phospho-L-homoserine <=> L-Threonine. O-Phospho-L-homoserine + H2O <=> L-Threonine + Orthophosphate (R01466, EC 4.2.3.1). Catalysed by threonine synthase: thrC (RHECIAT_CH0001074).
- L-Threonine <=> Glycine. L-Threonine <=> Glycine + Acetaldehyde (R00751, EC 4.1.2.48). Catalysed by threonine aldolase: ltaE (RHECIAT_CH0003822).
- L-Homoserine <=> L-Aspartate 4-semialdehyde. L-Homoserine + NAD+ <=> L-Aspartate 4-semialdehyde + NADH + H+ (R01773, EC 1.1.1.3). Catalysed by homoserine dehydrogenase: thrA (RHECIAT_CH0001964).
- L-Homoserine <=> L-Aspartate 4-semialdehyde. L-Homoserine + NADP+ <=> L-Aspartate 4-semialdehyde + NADPH + H+ (R01775, EC 1.1.1.3). Catalysed by homoserine dehydrogenase: thrA.
- L-Homoserine <=> O-Succinyl-L-homoserine. Succinyl-CoA + L-Homoserine <=> CoA + O-Succinyl-L-homoserine (R01777, EC 2.3.1.46). Catalysed by homoserine O-succinyltransferase/O-acetyltransferase: metA (RHECIAT_CH0004322).
- L-Rhamnose <=> L-Rhamnulose (R02437, EC 5.3.1.14). Catalysed by L-rhamnose isomerase / sugar isomerase: RHECIAT_PA0000238.
- D-Mannonate <=> D-Fructuronate. D-Mannonate + NAD+ <=> D-Fructuronate + NADH + H+ (R02454, EC 1.1.1.57). Catalysed by fructuronate reductase: uxuB (RHECIAT_CH0000093).
- (4R,7R)-4-Isopropenyl-7-methyl-2-oxo-oxepanone <=> (3R)-6-Hydroxy-3-isopropenyl-heptanoate. (4R,7R)-4-Isopropenyl-7-methyl-2-oxo-oxepanone + H2O <=> (3R)-6-Hydroxy-3-isopropenyl-heptanoate (R06390, EC 3.1.1.83). Catalysed by epsilon-lactone hydrolase: RHECIAT_CH0001790.
- epsilon-Caprolactone <=> 6-Hydroxyhexanoic acid. epsilon-Caprolactone + H2O <=> 6-Hydroxyhexanoic acid (R03751, EC 3.1.1.17, 3.1.1.83). Catalysed by gluconolactonase: RHECIAT_CH0003978; epsilon-lactone hydrolase: RHECIAT_CH0001790.
- N-Succinyl-LL-2,6-diaminoheptanedioate <=> LL-2,6-Diaminoheptanedioate. N-Succinyl-LL-2,6-diaminoheptanedioate + H2O <=> Succinate + LL-2,6-Diaminoheptanedioate (R02734, EC 3.5.1.18). Catalysed by succinyl-diaminopimelate desuccinylase: dapE2 (RHECIAT_CH0000460).
- LL-2,6-Diaminoheptanedioate <=> meso-2,6-Diaminoheptanedioate (R02735, EC 5.1.1.7). Catalysed by diaminopimelate epimerase: dapF (RHECIAT_CH0004237), RHECIAT_PB0000065.
- meso-2,6-Diaminoheptanedioate <=> L-Lysine. meso-2,6-Diaminoheptanedioate <=> L-Lysine + CO2 (R00451, EC 4.1.1.20). Catalysed by diaminopimelate decarboxylase: lysA (RHECIAT_CH0004068).
- 2-Carboxy-2,5-dihydro-5-oxofuran-2-acetate <=> 3-Carboxy-cis,cis-muconate (R03307, EC 5.5.1.2). Catalysed by 3-carboxy-cis,cis-muconate cycloisomerase: pcaB (RHECIAT_PA0000059).
- 2-Carboxy-2,5-dihydro-5-oxofuran-2-acetate <=> 2-Oxo-2,3-dihydrofuran-5-acetate. 2-Carboxy-2,5-dihydro-5-oxofuran-2-acetate <=> 2-Oxo-2,3-dihydrofuran-5-acetate + CO2 (R03470, EC 4.1.1.44). Catalysed by 4-carboxymuconolactone decarboxylase: pcaCa (RHECIAT_PA0000062), pcaCb1 (RHECIAT_PB0000109), pcaCb2 (RHECIAT_PB0000134), pcaCc (RHECIAT_PC0000387).
- (2E)-5-Methylhexa-2,4-dienoyl-CoA <=> 3-Hydroxy-5-methylhex-4-enoyl-CoA. (2E)-5-Methylhexa-2,4-dienoyl-CoA + H2O <=> 3-Hydroxy-5-methylhex-4-enoyl-CoA (R08093, EC 4.2.1.17). Catalysed by enoyl-CoA hydratase: fadB1; 3-hydroxyacyl-CoA dehydrogenase / enoyl-CoA hydratase / 3-hydroxybutyryl-CoA epimerase: fadB2.
- 3-Hydroxy-5-methylhex-4-enoyl-CoA <=> 5-Methyl-3-oxo-4-hexenoyl-CoA. 3-Hydroxy-5-methylhex-4-enoyl-CoA + NAD+ <=> 5-Methyl-3-oxo-4-hexenoyl-CoA + NADH + H+ (R08094, EC 1.1.1.35). Catalysed by 3-hydroxyacyl-CoA dehydrogenase / enoyl-CoA hydratase / 3-hydroxybutyryl-CoA epimerase: fadB2.
- O-Phospho-L-serine <=> 3-Phosphonooxypyruvate. O-Phospho-L-serine + 2-Oxoglutarate <=> 3-Phosphonooxypyruvate + L-Glutamate (R04173, EC 2.6.1.52). Catalysed by phosphoserine aminotransferase: serC (RHECIAT_CH0003694).
- 2,3,4,5-Tetrahydrodipicolinate <=> (2S,4S)-4-Hydroxy-2,3,4,5-tetrahydrodipicolinate. 2,3,4,5-Tetrahydrodipicolinate + NAD+ + H2O <=> (2S,4S)-4-Hydroxy-2,3,4,5-tetrahydrodipicolinate + NADH + H+ (R04198, EC 1.17.1.8). Catalysed by 4-hydroxy-tetrahydrodipicolinate reductase: dapB1 (RHECIAT_CH0000214), dapB2 (RHECIAT_CH0002717).
- 2,3,4,5-Tetrahydrodipicolinate <=> (2S,4S)-4-Hydroxy-2,3,4,5-tetrahydrodipicolinate. 2,3,4,5-Tetrahydrodipicolinate + NADP+ + H2O <=> (2S,4S)-4-Hydroxy-2,3,4,5-tetrahydrodipicolinate + NADPH + H+ (R04199, EC 1.17.1.8). Catalysed by 4-hydroxy-tetrahydrodipicolinate reductase: dapB1, dapB2.
- Protoanemonin <=> cis-Acetylacrylate. Protoanemonin + H2O <=> cis-Acetylacrylate (R05510, EC 3.1.1.45). Catalysed by carboxymethylenebutenolidase: RHECIAT_PA0000292.
- 2,3,4,5-Tetrahydrodipicolinate <=> N-Succinyl-2-L-amino-6-oxoheptanedioate. Succinyl-CoA + 2,3,4,5-Tetrahydrodipicolinate + H2O <=> CoA + N-Succinyl-2-L-amino-6-oxoheptanedioate (R04365, EC 2.3.1.117). Catalysed by 2,3,4,5-tetrahydropyridine-2,6-dicarboxylate N-succinyltransferase: dapD (RHECIAT_CH0000461).
- N-Succinyl-LL-2,6-diaminoheptanedioate <=> N-Succinyl-2-L-amino-6-oxoheptanedioate. N-Succinyl-LL-2,6-diaminoheptanedioate + 2-Oxoglutarate <=> N-Succinyl-2-L-amino-6-oxoheptanedioate + L-Glutamate (R04475, EC 2.6.1.17). Catalysed by acetylornithine/N-succinyldiaminopimelate aminotransferase: argD (RHECIAT_CH0000591).
- cis-4-Carboxymethylenebut-2-en-4-olide <=> 2-Maleylacetate. cis-4-Carboxymethylenebut-2-en-4-olide + H2O <=> 2-Maleylacetate (R03893, EC 3.1.1.45). Catalysed by carboxymethylenebutenolidase: RHECIAT_PA0000292.
- 3-Sulfocatechol <=> 2-Hydroxymuconate. 3-Sulfocatechol + Oxygen + H2O <=> 2-Hydroxymuconate + Sulfite (R07795, EC 1.13.11.2). Catalysed by catechol 2,3-dioxygenase: RHECIAT_CH0002315; catechol 2,3-dioxygenase: RHECIAT_CH0001319.
- Chloroacetaldehyde <=> Chloroacetic acid. Chloroacetaldehyde + NAD+ + H2O <=> Chloroacetic acid + NADH + H+ (R05286, EC 1.2.1.3). Catalysed by aldehyde dehydrogenase (NAD+): RHECIAT_PC0000542.
- Chloroacetic acid <=> Glycolate. Chloroacetic acid + H2O <=> Glycolate + Hydrochloric acid (R05287, EC 3.8.1.2, 3.8.1.3). Catalysed by 2-haloacid dehalogenase: RHECIAT_CH0001086, RHECIAT_PC0000546, RHECIAT_PC0000786; haloacetate dehalogenase: RHECIAT_PC0000461, RHECIAT_PC0000825.
- trans-3-Chloro-2-propene-1-ol <=> trans-3-Chloroallyl aldehyde. trans-3-Chloro-2-propene-1-ol + NAD+ <=> trans-3-Chloroallyl aldehyde + NADH + H+ (R05233, EC 1.1.1.1). Catalysed by alcohol dehydrogenase: RHECIAT_CH0001280, RHECIAT_CH0002313, RHECIAT_CH0002576; S-(hydroxymethyl)glutathione dehydrogenase / alcohol dehydrogenase: adhCch, adhCc; alcohol dehydrogenase, propanol-preferring: RHECIAT_PB0000039.
- trans-3-Chloroallyl aldehyde <=> trans-3-Chloroacrylic acid. trans-3-Chloroallyl aldehyde + H2O <=> trans-3-Chloroacrylic acid + 2 H+ (R05237, EC 1.2.1.3). Catalysed by aldehyde dehydrogenase (NAD+): RHECIAT_PC0000542.
- cis-3-Chloro-2-propene-1-ol <=> cis-3-Chloroallyl aldehyde. cis-3-Chloro-2-propene-1-ol + NAD+ <=> cis-3-Chloroallyl aldehyde + NADH + H+ (R05234, EC 1.1.1.1). Catalysed by alcohol dehydrogenase: RHECIAT_CH0001280, RHECIAT_CH0002313, RHECIAT_CH0002576; S-(hydroxymethyl)glutathione dehydrogenase / alcohol dehydrogenase: adhCch, adhCc; alcohol dehydrogenase, propanol-preferring: RHECIAT_PB0000039.
- cis-3-Chloroallyl aldehyde <=> cis-3-Chloroacrylic acid. cis-3-Chloroallyl aldehyde + H2O <=> cis-3-Chloroacrylic acid + 2 H+ (R05238, EC 1.2.1.3). Catalysed by aldehyde dehydrogenase (NAD+): RHECIAT_PC0000542.
- 3-Vinylcatechol <=> 2-Hydroxy-6-oxoocta-2,4,7-trienoate. 3-Vinylcatechol + Oxygen <=> 2-Hydroxy-6-oxoocta-2,4,7-trienoate (R05404, EC 1.13.11.2). Catalysed by catechol 2,3-dioxygenase: RHECIAT_CH0002315; catechol 2,3-dioxygenase: RHECIAT_CH0001319.
- Phenylpropanoate <=> cis-3-(Carboxy-ethyl)-3,5-cyclo-hexadiene-1,2-diol. Phenylpropanoate + Oxygen + NADH + H+ <=> cis-3-(Carboxy-ethyl)-3,5-cyclo-hexadiene-1,2-diol + NAD+ (R06782, EC 1.14.12.19). Catalysed by 3-phenylpropionate/trans-cinnamate dioxygenase ferredoxin reductase component: RHECIAT_CH0001444, mocFch, mocFa; 3-phenylpropionate/trans-cinnamate dioxygenase ferredoxin component: mocEch, mocEa.
- 4-Chlorocatechol <=> 5-Chloro-2-hydroxymuconic semialdehyde. 4-Chlorocatechol + Oxygen <=> 5-Chloro-2-hydroxymuconic semialdehyde (R05406, EC 1.13.11.2). Catalysed by catechol 2,3-dioxygenase: RHECIAT_CH0002315; catechol 2,3-dioxygenase: RHECIAT_CH0001319.
- Lactoyl-CoA <=> (S)-Lactate. Lactoyl-CoA + Acetate <=> (S)-Lactate + Acetyl-CoA (R05508, EC 2.8.3.1). Catalysed by propionate CoA-transferase: RHECIAT_CH0001795.
- cis-2-Chloro-4-carboxymethylenebut-2-en-1,4-olide <=> 2-Chloromaleylacetate. cis-2-Chloro-4-carboxymethylenebut-2-en-1,4-olide + H2O <=> 2-Chloromaleylacetate (R05511, EC 3.1.1.45). Catalysed by carboxymethylenebutenolidase: RHECIAT_PA0000292.
- trans-4-Carboxymethylenebut-2-en-4-olide <=> 2-Maleylacetate. trans-4-Carboxymethylenebut-2-en-4-olide + H2O <=> 2-Maleylacetate (R06838, EC 3.1.1.45). Catalysed by carboxymethylenebutenolidase: RHECIAT_PA0000292.
- Urea-1-carboxylate <=> CO2. Urea-1-carboxylate + H2O <=> 2 CO2 + 2 Ammonia (R00005, EC 3.5.1.54). Catalysed by allophanate hydrolase: RHECIAT_PC0000102.
- Biuret <=> Urea-1-carboxylate. Biuret + H2O <=> Urea-1-carboxylate + Ammonia (R05563, EC 3.5.1.84). Catalysed by biuret amidohydrolase: RHECIAT_PC0000086, RHECIAT_PC0000088.
- D-Mannonate <=> 2-Dehydro-3-deoxy-D-gluconate. D-Mannonate <=> 2-Dehydro-3-deoxy-D-gluconate + H2O (R05606, EC 4.2.1.8). Catalysed by mannonate dehydratase: uxuAch (RHECIAT_CH0002105), uxuAc (RHECIAT_PC0000344).
- (4S,7R)-4-Isopropenyl-7-methyl-2-oxo-oxepanone <=> (3S)-6-Hydroxy-3-isopropenyl-heptanoate. (4S,7R)-4-Isopropenyl-7-methyl-2-oxo-oxepanone + H2O <=> (3S)-6-Hydroxy-3-isopropenyl-heptanoate (R06392, EC 3.1.1.83). Catalysed by epsilon-lactone hydrolase: RHECIAT_CH0001790.
- 2,5-Dichloro-carboxymethylenebut-2-en-4-olide <=> 2,5-Dichloro-4-oxohex-2-enedioate. 2,5-Dichloro-carboxymethylenebut-2-en-4-olide + H2O <=> 2,5-Dichloro-4-oxohex-2-enedioate (R06835, EC 3.1.1.45). Catalysed by carboxymethylenebutenolidase: RHECIAT_PA0000292.
- 1-Hydroxymethylnaphthalene <=> 1-Naphthaldehyde. 1-Hydroxymethylnaphthalene + NAD+ <=> 1-Naphthaldehyde + NADH + H+ (R06917, EC 1.1.1.1). Catalysed by alcohol dehydrogenase: RHECIAT_CH0001280, RHECIAT_CH0002313, RHECIAT_CH0002576; S-(hydroxymethyl)glutathione dehydrogenase / alcohol dehydrogenase: adhCch, adhCc; alcohol dehydrogenase, propanol-preferring: RHECIAT_PB0000039.
- (2-Naphthyl)methanol <=> 2-Naphthaldehyde. (2-Naphthyl)methanol + NAD+ <=> 2-Naphthaldehyde + NADH + H+ (R06927, EC 1.1.1.1). Catalysed by alcohol dehydrogenase: RHECIAT_CH0001280, RHECIAT_CH0002313, RHECIAT_CH0002576; S-(hydroxymethyl)glutathione dehydrogenase / alcohol dehydrogenase: adhCch, adhCc; alcohol dehydrogenase, propanol-preferring: RHECIAT_PB0000039.
- Phenylacetonitrile <=> 2-Phenylacetamide. Phenylacetonitrile + H2O <=> 2-Phenylacetamide (R07854, EC 4.2.1.84). Catalysed by nitrile hydratase subunit alpha: nthA; nitrile hydratase subunit beta: nthB.
- 2-Phenylacetamide <=> Phenylacetic acid. 2-Phenylacetamide + H2O <=> Phenylacetic acid + Ammonia (R02540, EC 3.5.1.4). Catalysed by amidase: RHECIAT_PC0000213, RHECIAT_PC0000239.
- Bromoxynil <=> 3,5-Dibromo-4-hydroxybenzamide. Bromoxynil + H2O <=> 3,5-Dibromo-4-hydroxybenzamide (R07780, EC 4.2.1.84). Catalysed by nitrile hydratase subunit alpha: nthA; nitrile hydratase subunit beta: nthB.
- Benzonitrile <=> Benzamide. Benzonitrile + H2O <=> Benzamide (R05596, EC 4.2.1.84). Catalysed by nitrile hydratase subunit alpha: nthA; nitrile hydratase subunit beta: nthB.
- Benzamide <=> Benzoate. Benzamide + H2O <=> Benzoate + Ammonia (R05590, EC 3.5.1.4). Catalysed by amidase: RHECIAT_PC0000213, RHECIAT_PC0000239.
- Trinitrotoluene <=> 4-Hydroxylamino-2,6-dinitrotoluene. Trinitrotoluene + 2 NADPH + 2 H+ <=> 4-Hydroxylamino-2,6-dinitrotoluene + 2 NADP+ + H2O (R08014, EC 1.-.-.-). Catalysed by N-ethylmaleimide reductase: nerA (RHECIAT_CH0003145).
- Trinitrotoluene <=> 4-Hydroxylamino-2,6-dinitrotoluene. Trinitrotoluene + 2 NADH + 2 H+ <=> 4-Hydroxylamino-2,6-dinitrotoluene + 2 NAD+ + H2O (R08017, EC 1.-.-.-). Catalysed by N-ethylmaleimide reductase: nerA.
- Trinitrotoluene <=> 2-Hydroxylamino-4,6-dinitrotoluene. Trinitrotoluene + 2 NADH + 2 H+ <=> 2-Hydroxylamino-4,6-dinitrotoluene + 2 NAD+ + H2O (R08042, EC 1.-.-.-). Catalysed by N-ethylmaleimide reductase: nerA.
- 5-Fluoromuconolactone <=> 2-Maleylacetate. 5-Fluoromuconolactone + H2O <=> 2-Maleylacetate + Hydrofluoric acid (R08120, EC 3.1.1.45). Catalysed by carboxymethylenebutenolidase: RHECIAT_PA0000292.
- 4-Fluoromuconolactone <=> 2-Maleylacetate. 4-Fluoromuconolactone + H2O <=> 2-Maleylacetate + Hydrofluoric acid (R08121, EC 3.1.1.45). Catalysed by carboxymethylenebutenolidase: RHECIAT_PA0000292.
- L-Fucose <=> L-Fucono-1,5-lactone. L-Fucose + NAD+ <=> L-Fucono-1,5-lactone + NADH + H+ (R08926, EC 1.1.1.122). Catalysed by D-threo-aldose 1-dehydrogenase: RHECIAT_CH0000565, RHECIAT_PC0000601.
- L-Fuconate <=> 2-Dehydro-3-deoxy-L-fuconate. L-Fuconate <=> 2-Dehydro-3-deoxy-L-fuconate + H2O (R03688, EC 4.2.1.68). Catalysed by L-fuconate dehydratase: RHECIAT_PA0000351.
- 2-Dehydro-3-deoxy-L-fuconate <=> 2,4-Diketo-3-deoxy-L-fuconate. 2-Dehydro-3-deoxy-L-fuconate + NAD+ <=> 2,4-Diketo-3-deoxy-L-fuconate + NADH + H+ (R10690, EC 1.1.1.434). Catalysed by 2-dehydro-3-deoxy-L-fuconate 4-dehydrogenase: RHECIAT_PA0000352.
- 2,3,5-Trichlorodienelactone <=> 2,3,5-Trichloromaleylacetate. 2,3,5-Trichlorodienelactone + H2O <=> 2,3,5-Trichloromaleylacetate (R09136, EC 3.1.1.45). Catalysed by carboxymethylenebutenolidase: RHECIAT_PA0000292.
- 3-Chloro-2-methyldienelactone <=> 3-Chloro-2-methylmaleylacetate. 3-Chloro-2-methyldienelactone + H2O <=> 3-Chloro-2-methylmaleylacetate (R09220, EC 3.1.1.45). Catalysed by carboxymethylenebutenolidase: RHECIAT_PA0000292.
- 2-Chloro-5-methyl-cis-dienelactone <=> 2-Chloro-5-methylmaleylacetate. 2-Chloro-5-methyl-cis-dienelactone + H2O <=> 2-Chloro-5-methylmaleylacetate (R09222, EC 3.1.1.45). Catalysed by carboxymethylenebutenolidase: RHECIAT_PA0000292.
- 1D-chiro-Inositol <=> 1-Keto-D-chiro-inositol. 1D-chiro-Inositol + NAD+ <=> 1-Keto-D-chiro-inositol + NADH + H+ (R09951, EC 1.1.1.369). Catalysed by myo-inositol 2-dehydrogenase / D-chiro-inositol 1-dehydrogenase: idhA, RHECIAT_PC0000701.
- 1-Keto-D-chiro-inositol <=> 2,4,6/3,5-Pentahydroxycyclohexanone (R09952, EC 5.3.99.11). Catalysed by 2-keto-myo-inositol isomerase: RHECIAT_PA0000371.
- Methanesulfonic acid <=> Sulfite. Methanesulfonic acid + Reduced FMN + Oxygen <=> FMN + Sulfite + H2O + Formaldehyde (R10206, EC 1.14.14.34, 1.14.14.5). Catalysed by FMN reductase: RHECIAT_PB0000139; alkanesulfonate monooxygenase: RHECIAT_PA0000133.
- Guanidine <=> Carboxyguanidine. ATP + Guanidine + HCO3- <=> ADP + Orthophosphate + Carboxyguanidine (R13626, EC 6.3.4.26). Catalysed by urea/guanidine carboxylase: RHECIAT_PC0000103.

Other genes on the map
- RHECIAT_PA0000319: probable 4-deoxy-L-threo-5-hexosulose-uronate ketol-isomerase protein [K01815; EC 5.3.1.17]
- fucU1 (RHECIAT_CH0000534): fucose dissimilation pathway protein [K02431; EC 5.1.3.29]
- fucU2 (RHECIAT_CH0000564): fucose dissimilation pathway protein [K02431; EC 5.1.3.29]
- fdx (RHECIAT_CH0002436): ferredoxin, 2Fe-2S FDII electron transport iron-sulfur protein [K04755]
- ech (RHECIAT_PC0000921): enoyl-CoA hydratase protein [K18383; EC 4.1.2.61]
- RHECIAT_PA0000218: putative pectin degradation protein [K26933; EC 4.2.99.25]

Modules complete in this genome
- Pentose phosphate pathway (Pentose phosphate cycle) (M00004)
- Pentose phosphate pathway, oxidative phase, glucose-6P => ribulose-5P (M00006)
- Pentose phosphate pathway, non-oxidative phase, fructose-6P => ribose-5P (M00007)
- Entner-Doudoroff pathway, glucose-6P => glyceraldehyde-3P + pyruvate (M00008)
- Assimilatory nitrate reduction, nitrate => ammonia (M00531)
- CAM (Crassulacean acid metabolism), dark (M00168)
- CAM (Crassulacean acid metabolism), light (M00169)
- Nitrogen fixation, nitrogen => ammonia (M00175)
- Ectoine degradation, ectoine => aspartate (M00919)
